One subsystem of Rectum.out.p_ctg.gfa.seq.fa.len.linear.fa.bin.721 (ParkinsonLab/ChickenGIT_modeling), a genome-scale metabolic model of an organism or community that the file does not name: 10 reactions and 8 genes.

- L-Glutamate ⇌ D-Glutamate in the cytosol. glutamate racemase (EC 5.1.1.3), encoded by sequence_3_221345_220521. KEGG R00260; MetaNetX MNXR100288.
- ATP + D-Glutamate + UDP-N-acetylmuramoyl-L-alanine → ADP + Phosphate + H+ + UDP-N-acetylmuramoyl-L-alanyl-D-glutamate in the cytosol. UDP-N-acetylmuramoyl-L-alanine:D-glutamate ligase(ADP-forming) (EC 6.3.2.9), no gene assigned. KEGG R02783; MetaNetX MNXR105038.
- ATP + L-Lysine + UDP-N-acetylmuramoyl-L-alanyl-D-glutamate → ADP + Phosphate + H+ + UDP-N-acetylmuramoyl-L-alanyl-D-glutamyl-L-lysine in the cytosol. UDP-N-acetylmuramoyl-L-alanyl-D-glutamate:L-lysine gamma-ligase (ADP-forming) (EC 6.3.2.7), encoded by sequence_2_620975_622399.
- ATP + Ala-Ala + UDP-N-acetylmuramoyl-L-alanyl-D-glutamyl-L-lysine → ADP + Phosphate + H+ + UDP-N-acetylmuramoyl-L-alanyl-D-glutamyl-L-lysyl-D-alanyl-D-alanine in the cytosol. UDP-N-acetylmuramoyl-L-alanyl-D-glutamyl-L-lysine:alanyl-D-alanine ligase (ADP-forming) (EC 6.3.2.10), encoded by sequence_2_622437_623804.
- Phosphoenolpyruvate + UDP-N-acetylglucosamine → Phosphate + UDP-N-acetylglucosamine enolpyruvate in the cytosol. Phosphoenolpyruvate:UDP-N-acetyl-D-glucosamine 1-carboxyvinyl-transferase (EC 2.5.1.7), encoded by sequence_2_352723_353973 or sequence_2_627280_628539. KEGG R00660; MetaNetX MNXR105032.
- H+ + NADH + UDP-N-acetylglucosamine enolpyruvate → NAD + UDP-MurNAc in the cytosol. UDP-N-acetylmuramate:NADP+ oxidoreductase (EC 1.3.1.98, 1.1.1.158), encoded by sequence_2_1219176_1218334. MetaNetX MNXR108012.
- ATP + L-Alanine + UDP-MurNAc → ADP + Phosphate + H+ + UDP-N-acetylmuramoyl-L-alanine in the cytosol. UDP-N-acetylmuramate:L-alanine ligase (ADP-forming) (EC 6.3.2.8), encoded by sequence_2_1077915_1076575. MetaNetX MNXR105039.
- H+ + NADPH + UDP-N-acetylglucosamine enolpyruvate → NADP + UDP-MurNAc in the cytosol. UDP-N-acetylmuramate:NADP+ oxidoreductase (EC 1.3.1.98, 1.1.1.158), encoded by sequence_2_1219176_1218334. MetaNetX MNXR105041.
- ATP + 2 D-Alanine → ADP + Phosphate + H+ + Ala-Ala in the cytosol. D-AlanineD-Alanine ligase (ADP-forming) (EC 6.3.2.4), encoded by sequence_3_222435_221371. KEGG R01150; MetaNetX MNXR95678.
- ATP + Ala-Ala + UDP-N-acetylmuramoyl-L-alanyl-D-gamma-glutamyl-meso-2-6-diaminopimelate → ADP + Phosphate + H+ + UDP-N-acetylmuramoyl-L-alanyl-D-glutamyl-6-carboxy-L-lysyl-D-alanyl- D-alanine in the cytosol. UDP-N-acetylmuramoyl-L-alanyl-D-glutamyl-meso-2,6-diaminoheptanedioate:D-alanyl-D-alanine ligase(ADP-forming) (EC 6.3.2.10), encoded by sequence_2_622437_623804. KEGG R04617; MetaNetX MNXR109004.

Genes: sequence_3_221345_220521, sequence_2_352723_353973, sequence_2_627280_628539, sequence_3_222435_221371, sequence_2_620975_622399, sequence_2_1219176_1218334, sequence_2_1077915_1076575, sequence_2_622437_623804

Subsystem: UDP-N-acetylmuramoyl-pentapeptide biosynthesis II (lysine-containing)